m9-EX_glyc_e:5.0Context_Model (extrevaro/e-merlin): Alanine and Aspartate Metabolism
Organism: Escherichia coli str. K-12 substr. MG1655
7 reactions and 10 genes.
The model file names no subsystems; reactions are grouped by the subsystem or pathway that their identifiers have in BiGG, VMH, KEGG or MetaCyc, so a group may be only a fragment of its pathway.

reaction | equation | compartment | EC | gene rule | PMID
ALAR: Alanine racemase | L-Alanine ⇌ D-Alanine | cytosol | 5.1.1.1 | dadX or alr | -
DAAD: D-Amino acid dehydrogenase | D-Alanine + Flavin adenine dinucleotide oxidized + H2O → Flavin adenine dinucleotide reduced + Ammonium + Pyruvate | cytosol | 1.4.99.1 | dadA | -
ALATA_L: L-alanine transaminase | 2-Oxoglutarate + L-Alanine ⇌ L-Glutamate + Pyruvate | cytosol | 2.6.1.2 | alaA or alaC | -
ASPTA: Aspartate transaminase | 2-Oxoglutarate + L-Aspartate ⇌ L-Glutamate + Oxaloacetate | cytosol | 2.6.1.1 | aspC | -
ASNN: L-asparaginase | L-Asparagine + H2O → L-Aspartate + Ammonium | cytosol | 3.5.1.1, 3.5.1.38, 3.5.5.4 | iaaA or ansA | -
ASNS2: Asparagine synthetase | L-Aspartate + ATP C10H12N5O13P3 + Ammonium → AMP C10H12N5O7P + L-Asparagine + H+ + Diphosphate | cytosol | 6.3.1.1, 6.3.5.4 | asnA | -
ASPT: L-aspartase | L-Aspartate → Fumarate + Ammonium | cytosol | 4.3.1.1 | aspA | -